Cofactor and Prosthetic Group Biosynthesis in an organism or community that the file does not name
Subsystem of Ecoli_WT_BlockedRemoved (lasillje/MSC-Thermo), a genome-scale metabolic model of an organism or community that the file does not name. It holds 55 reactions.
The model file names no subsystems; reactions are grouped by the subsystem or pathway that their identifiers have in BiGG, VMH, KEGG or MetaCyc, so a group may be only a fragment of its pathway.

1. 4-amino-4-deoxychorismate synthase, EC 2.6.1.85
   Chorismate + gln-L <=> 4-amino-4-deoxychorismate + glu-L + 0.20546 H+  (cytosol)

2. 4-aminobenzoate synthase, EC 4.1.3.38
   4-amino-4-deoxychorismate <=> 4-Aminobenzoate + Pyruvate + 0.79454 H+  (cytosol)

3. Dihydropteroate synthase, EC 2.5.1.15
   4-Aminobenzoate + 6-hydroxymethyl-dihydropterin pyrophosphate + 0.11054 H+ <=> Dihydropteroate + Diphosphate  (cytosol)

4. Dihydrofolate synthase, EC 6.3.2.12, 6.3.2.17
   ATP C10H12N5O13P3 + Dihydropteroate + glu-L <=> ADP C10H12N5O10P2 + 7,8-Dihydrofolate + Phosphate + H+  (cytosol)

5. Dihydrofolate reductase, EC 1.5.1.3
   7,8-Dihydrofolate + NADPH + H+ <=> NADP+ + 5,6,7,8-Tetrahydrofolate  (cytosol)

6. 3-methyl-2-oxobutanoate hydroxymethyltransferase, EC 2.1.2.11
   3-Methyl-2-oxobutanoate + H2O + 5,10-Methylenetetrahydrofolate <=> 2-Dehydropantoate + 5,6,7,8-Tetrahydrofolate  (cytosol)

7. 2-dehydropantoate 2-reductase, EC 1.1.1.169
   2-Dehydropantoate + NADPH + H+ <=> NADP+ + (R)-Pantoate  (cytosol)

8. Pantothenate synthase, EC 6.3.2.1
   ala-B + ATP C10H12N5O13P3 + (R)-Pantoate <=> AMP C10H12N5O7P + (R)-Pantothenate + Diphosphate + 1.88946 H+  (cytosol)

9. Pantothenate kinase, EC 2.7.1.33
   ATP C10H12N5O13P3 + (R)-Pantothenate <=> D-4'-Phosphopantothenate + ADP C10H12N5O10P2 + H+  (cytosol)

10. Phosphopantothenate-cysteine ligase, EC 6.3.2.5
   D-4'-Phosphopantothenate + CTP C9H12N3O14P3 + cys-L <=> N-((R)-4-Phosphopantothenoyl)-L-cysteine + CMP C9H12N3O8P + Diphosphate + 1.85831 H+  (cytosol)

11. Phosphopantothenoylcysteine decarboxylase, EC 4.1.1.36
   N-((R)-4-Phosphopantothenoyl)-L-cysteine + H2O <=> co2tot + Pantetheine 4'-phosphate + 0.897032 H+  (cytosol)

12. Aspartate 1-decarboxylase, EC 4.1.1.11, 4.1.1.15
   asp-L + H2O <=> ala-B + co2tot  (cytosol)

13. Nicotinate-nucleotide diphosphorylase (carboxylating), EC 2.4.2.19
   5-Phospho-alpha-D-ribose 1-diphosphate + Quinolinate + H2O + 0.11054 H+ <=> co2tot + Nicotinate D-ribonucleotide + Diphosphate  (cytosol)

14. Nicotinic acid mononucleotide pyrophosphorylase, EC 6.3.4.21
   ATP C10H12N5O13P3 + H2O + Nicotinate + 5-Phospho-alpha-D-ribose 1-diphosphate <=> ADP C10H12N5O10P2 + Nicotinate D-ribonucleotide + Phosphate + Diphosphate + 0.88946 H+  (cytosol)

15. Nicotinamide-nucleotide amidase, EC 3.5.1.42
   H2O + NMN C11H14N2O8P <=> Ammonia + Nicotinate D-ribonucleotide + 0.107943 H+  (cytosol)

16. Pantetheine-phosphate adenylyltransferase, EC 2.7.7.3
   ATP C10H12N5O13P3 + Pantetheine 4'-phosphate + 1.11054 H+ <=> Dephospho-CoA + Diphosphate  (cytosol)

17. Dephospho-CoA kinase, EC 2.7.1.24
   ATP C10H12N5O13P3 + Dephospho-CoA <=> ADP C10H12N5O10P2 + CoA + H+  (cytosol)

18. Chorismate pyruvate lyase, EC 4.1.3.40
   Chorismate <=> 4-Hydroxybenzoate + Pyruvate  (cytosol)

19. L-aspartate oxidase
   asp-L + Ubiquinone-8 <=> Iminoaspartate + Ubiquinol-8  (cytosol)

20. L-aspartate oxidase
   asp-L + Menaquinone 8 <=> Iminoaspartate + Menaquinol 8  (cytosol)

21. L-aspartate oxidase, EC 1.5.99
   asp-L + Fumarate <=> Iminoaspartate + Succinate  (cytosol)

22. L-aspartate oxidase, EC 1.4.3.16
   asp-L + O2 <=> Hydrogen peroxide + Iminoaspartate  (cytosol)

23. Quinolinate synthase, EC 2.5.1.72
   Dihydroxyacetone phosphate + Iminoaspartate <=> 2 H2O + Phosphate + Quinolinate + H+  (cytosol)

24. Biotin sulfoxide reductase
   D-biotin d-sulfoxide + NADH + H+ <=> Biotin + H2O + NAD+  (cytosol)

25. Biotin sulfoxide reductase, EC 1.-.-.-
   D-biotin d-sulfoxide + NADPH + H+ <=> Biotin + H2O + NADP+  (cytosol)

26. 3,4-Dihydroxy-2-butanone-4-phosphate synthase, EC 4.1.99.12
   ru5p-D <=> 3,4-dihydroxy-2-butanone 4-phosphate + Formate + H+  (cytosol)

27. Riboflavin synthase, EC 2.5.1.78, 2.5.1.9
   4-(1-D-Ribitylamino)-5-aminouracil + 3,4-dihydroxy-2-butanone 4-phosphate <=> 6,7-Dimethyl-8-(1-D-ribityl)lumazine + 2 H2O + Phosphate + H+  (cytosol)

28. Riboflavin synthase, EC 2.5.1.9
   2 6,7-Dimethyl-8-(1-D-ribityl)lumazine + H+ <=> 4-(1-D-Ribitylamino)-5-aminouracil + Riboflavin C17H20N4O6  (cytosol)

29. Pyrimidine phosphatase, EC 3.1.3.-, 3.1.3.104
   5-Amino-6-(5'-phosphoribitylamino)uracil + H2O <=> 4-(1-D-Ribitylamino)-5-aminouracil + Phosphate  (cytosol)

30. Riboflavin kinase, EC 2.7.1.26
   ATP C10H12N5O13P3 + Riboflavin C17H20N4O6 <=> ADP C10H12N5O10P2 + FMN C17H19N4O9P + 1.61524 H+  (cytosol)

31. FMN adenylyltransferase, EC 2.7.7.2
   ATP C10H12N5O13P3 + FMN C17H19N4O9P + 0.725778 H+ <=> FAD + Diphosphate  (cytosol)

32. GTP cyclohydrolase I, EC 3.5.4.16
   GTP C10H12N5O14P3 + H2O <=> 2-Amino-4-hydroxy-6-(erythro-1,2,3-trihydroxypropyl)dihydropteridine triphosphate + Formate + 2 H+  (cytosol)

33. Dihydroneopterin triphosphate pyrophosphatase, EC 3.6.1.67
   2-Amino-4-hydroxy-6-(erythro-1,2,3-trihydroxypropyl)dihydropteridine triphosphate + H2O <=> Dihydroneopterin monophosphate + Diphosphate + 0.88946 H+  (cytosol)

34. Dihydroneopterin monophosphate dephosphorylase, EC 3.6.1, 3.6.1.-
   Dihydroneopterin monophosphate + H2O <=> Dihydroneopterin + Phosphate  (cytosol)

35. GTP cyclohydrolase II (25drapp), EC 3.5.4.25
   GTP C10H12N5O14P3 + 3 H2O <=> 2,5-Diamino-6-(ribosylamino)-4-(3H)-pyrimidinone 5'-phosphate + Formate + Diphosphate + 2.88946 H+  (cytosol)

36. Diaminohydroxyphosphoribosylaminopryrimidine deaminase (25drapp), EC 3.5.4.26
   2,5-Diamino-6-(ribosylamino)-4-(3H)-pyrimidinone 5'-phosphate + H2O + 0.726122 H+ <=> 5-Amino-6-(5'-phosphoribosylamino)uracil + Ammonia  (cytosol)

37. 5-amino-6-(5-phosphoribosylamino)uracil reductase, EC 1.1.1.193
   5-Amino-6-(5'-phosphoribosylamino)uracil + NADPH + 1.16593 H+ <=> 5-Amino-6-(5'-phosphoribitylamino)uracil + NADP+  (cytosol)

38. 1-hydroxy-2-methyl-2-(E)-butenyl 4-diphosphate reductase (dmpp), EC 1.17.1.2
   1-hydroxy-2-methyl-2-(E)-butenyl 4-diphosphate + NADH + H+ <=> Dimethylallyl diphosphate + H2O + NAD+  (cytosol)

39. 6-hydroxymethyl-dihydropterin pyrophosphokinase, EC 2.7.6.3
   6-hydroxymethyl dihydropterin + ATP C10H12N5O13P3 <=> 6-hydroxymethyl-dihydropterin pyrophosphate + AMP C10H12N5O7P + 2 H+  (cytosol)

40. 1-hydroxy-2-methyl-2-(E)-butenyl 4-diphosphate reductase (ipdp), EC 1.17.1.2
   1-hydroxy-2-methyl-2-(E)-butenyl 4-diphosphate + NADH + H+ <=> H2O + Isopentenyl diphosphate + NAD+  (cytosol)

41. NAD diphosphatase, EC 3.6.1.22, 3.6.1.9
   H2O + NAD+ <=> AMP C10H12N5O7P + NMN C11H14N2O8P + 2 H+  (cytosol)

42. Nicotinamide-nucleotide adenylyltransferase, EC 2.7.7.1, 2.7.7.18
   ATP C10H12N5O13P3 + NMN C11H14N2O8P + 0.11054 H+ <=> NAD+ + Diphosphate  (cytosol)

43. NMN nucleosidase, EC 3.2.2.14
   H2O + NMN C11H14N2O8P <=> Nicotinamide + Alpha-D-Ribose 5-phosphate + 1.877 H+  (cytosol)

44. Nicotinamidase, EC 3.5.1.19
   H2O + Nicotinamide + 0.769057 H+ <=> Nicotinate + Ammonia  (cytosol)

45. NAD diphosphatase (extracellular), EC 3.6.1.22, 3.6.1.9
   H2O + NAD+ <=> AMP C10H12N5O7P + NMN C11H14N2O8P + 1.894 H+  (extracellular space)

46. NAD kinase, EC 2.7.1.23
   ATP C10H12N5O13P3 + NAD+ <=> ADP C10H12N5O10P2 + NADP+ + H+  (cytosol)

47. NADP phosphatase, EC 3.1.3.-, 3.1.3.1, 3.1.3.2
   H2O + NADP+ <=> NAD+ + Phosphate  (cytosol)

48. NAD synthase (nh3), EC 6.3.1.5, 6.3.5.1
   ATP C10H12N5O13P3 + Deamino-NAD+ + Ammonia <=> AMP C10H12N5O7P + NAD+ + Diphosphate + 1.78152 H+  (cytosol)

49. Hypothetical enyme, EC 3.1.3.74
   H2O + Pyridoxamine 5'-phosphate + 0.255048 H+ <=> Phosphate + Pyridoxamine  (cytosol)

50. Pyridoxamine kinase, EC 2.7.1.35
   ATP C10H12N5O13P3 + Pyridoxamine <=> ADP C10H12N5O10P2 + Pyridoxamine 5'-phosphate + 1.25505 H+  (cytosol)

51. Pyridoxamine 5'-phosphate oxidase, EC 1.4.3.5
   H2O + O2 + Pyridoxamine 5'-phosphate <=> Hydrogen peroxide + Ammonia + Pyridoxal 5'-phosphate + 0.157457 H+  (cytosol)

52. Pyridoxal kinase, EC 2.7.1.35
   ATP C10H12N5O13P3 + Pyridoxal <=> ADP C10H12N5O10P2 + Pyridoxal 5'-phosphate + 1.22898 H+  (cytosol)

53. Pyridoxal 5-phosphate phosphatase, EC 3.1.3.74
   H2O + Pyridoxal 5'-phosphate + 0.228981 H+ <=> Phosphate + Pyridoxal  (cytosol)

54. Pyridoxine 5-phosphate phosphatase, EC 3.1.3.74
   H2O + Pyridoxine 5'-phosphate + 0.213354 H+ <=> Phosphate + Pyridoxine  (cytosol)

55. Pyridoxine kinase, EC 2.7.1.35
   ATP C10H12N5O13P3 + Pyridoxine <=> ADP C10H12N5O10P2 + Pyridoxine 5'-phosphate + 1.21335 H+  (cytosol)